iHsaEC21_clean (MSBIDynamics/HMPV-Host-VBOF): Reactions with no subsystem (part 4 of 6)
Organism: an organism or community that the file does not name
888 reactions and 2124 genes.

reaction | equation | compartment | EC | gene rule | PMID
PEROXID_45_RXN: PEROXID-RXN | hydrogen peroxide + 2 a phenolic donor ⇌ 2 a phenoxyl radical of a phenolic donor + 2 H2O | CCO-CYTOSOL | 1.11.1.7 | PRDX1 [HS04134] or PRDX2 [HS09645] or PXDN [HS05391] or PXDNL [HS07441] or LPO [HS09558] or EPX [HS04462] | -
QOR_45_RXN: QOR-RXN | NADPH + 2 a quinone + H+ ⇌ 2 a semiquinone + NADP+ | CCO-CYTOSOL | 1.6.5.5 | TP53I3 [HS03836] or CRYZ [HS04055] | -
RXN_45_20768: RXN-20768 | 2 a siderophore-bound Fe(III) + NADH + H+ ⇌ 2 a siderophore + NAD+ + 2 Fe2+ | CCO-CYTOSOL | 1.16.1.7 | FRRS1 [HS14639] | -
RXN_45_19335: RXN-19335 | 2 cob(II)alamin + a [reduced flavoprotein] + 2 ATP ⇌ 2 adenosylcobalamin + an [oxidized flavoprotein] + 2 triphosphate + 2 H+ | CCO-CYTOSOL | 2.5.1.17 | MMAB [HS13779] | -
RXN_45_19368: RXN-19368 | 2 an apo-[''base-off/His-on'' B12-enzyme] + 2 cob(II)alamin-[CblC-CblD complex] + a [reduced flavoprotein] + 2 ATP ⇌ 2 a [cyanocobalamin reductase CblC] + 2 a [cobalamin trafficking protein CblD] + 2 a holo-[''base-off/His-on'' B12-enzyme] + an [oxidized flavoprotein] + 2 triphosphate | CCO-CYTOSOL | 2.5.1.17 | MMAB [HS13779] and MMACHC [HS13442] and MMADHC [HS15658] | -
RXN_45_19369: RXN-19369 | 2 an apo-methylmalonyl-CoA mutase + 2 cob(II)alamin-[CblC-CblD complex] + a [reduced flavoprotein] + 2 ATP ⇌ 2 adenosylcobalamin-[methylmalonyl-CoA mutase] + 2 a [cyanocobalamin reductase CblC] + 2 a [cobalamin trafficking protein CblD] + an [oxidized flavoprotein] + 2 triphosphate | CCO-CYTOSOL | 2.5.1.17 | MMAB [HS13779] and MMACHC [HS13442] and MMADHC [HS15658] | -
RXN_45_19339: RXN-19339 | 2 cob(II)yrinate a,c-diamide + a [reduced flavoprotein] + 2 ATP ⇌ 2 adenosyl-cob(III)yrinate a,c-diamide + an [oxidized flavoprotein] + 2 triphosphate + 2 H+ | CCO-CYTOSOL | 2.5.1.17 | MMAB [HS13779] | -
RXN_45_19365: RXN-19365 | an apo-[''base-off/His-on'' B12-enzyme] + adenosylcob(III)alamin-[corrinoid adenosyltranferase] + H+ ⇌ a + a holo-[''base-off/His-on'' B12-enzyme] | CCO-CYTOSOL | - | MMAB [HS13779] | -
RXN_45_19129: RXN-19129 | 2 hispidin + hydrogen peroxide ⇌ 3,14'-bihispidinyl + 2 H2O | CCO-CYTOSOL | 1.11.1.7 | LPO [HS09558] | -
3_46_6_46_3_46_9_45_RXN: 3.6.3.9-RXN | H2O [CCO-CYTOSOL] + 2 K+ [CCO-EXTRACELLULAR] + 3 Na+ [CCO-EXTRACELLULAR] + ATP [CCO-EXTRACELLULAR] ⇌ 2 K+ [CCO-CYTOSOL] + 3 Na+ [CCO-CYTOSOL] + Phosphate [CCO-CYTOSOL] + ADP [CCO-CYTOSOL] + H+ [CCO-CYTOSOL] | several | 7.2.2.13 | NKAIN3 [HS11955] or NKAIN2 [HS16656] or NKAIN4 [HS12443] or NKAIN1 [HS12284] or FXYD2 [HS06384] or ATP1A3 [HS02735] or ATP1B2 [HS05260] or ATP1B3 [HS00972] or ATP1B1 [HS06994] or ATP1A2 [HS00391] or ATP1A1 [HS08843] or ATP1A4 [HS05675] | -
THIOL_45_OXIDASE_45_RXN: THIOL-OXIDASE-RXN | oxygen + 2 R'C(R)SH ⇌ R'C(R)S-S(R)CR' + hydrogen peroxide | CCO-CYTOSOL | 1.8.3.2 | QSOX2 [HS15351] or GFER [HS05112] or QSOX1 [HS04002] or ERO1A [G66_46863] or ERO1B [HS01538] | -
RXN_45_17607: RXN-17607 | 2 H2O + 2-hydroxy-2-methylpropanenitrile ⇌ 2-hydroxy-2-methylpropanoate + Ammonium | CCO-CYTOSOL | 3.5.5.1 | NIT1 [HS08330] or NIT2 [HS03733] | -
RXN_45_17608: RXN-17608 | 2-hydroxyisobutyramide + H2O ⇌ 2-hydroxy-2-methylpropanoate + Ammonium | CCO-CYTOSOL | 3.5.1.4 | SGSH [HS11629] | -
RXN0_45_6957: RXN0-6957 | 2-hydroxy-dATP + H2O ⇌ 2-hydroxy-dAMP + Diphosphate + H+ | CCO-CYTOSOL | 3.6.1.56 | NUDT1 [HS02879] | -
RXN_45_19427: RXN-19427 | an acyl-CoA + 2-oleoylglycerol ⇌ a 1-acyl,2-oleoyl-sn-glycerol + CoA | CCO-CYTOSOL | 2.3.1.22 | MOGAT3 [HS12629] or MOGAT2 [HS15437] or MOGAT1 [HS04706] | -
RXN_45_10976: RXN-10976 | 3,5-bisdiphosphoinositol-1D-myo-inositol 2,3,4,6-tetrakisphosphate + H2O ⇌ 1D-myo-inositol 3-diphosphate 1,2,4,5,6-pentakisphosphate + Phosphate | CCO-CYTOSOL | 3.6.1.52 | NUDT3 [HS03602] or NUDT10 [HS04604] or NUDT4 [HS10696] | -
RXN_45_11331: RXN-11331 | 3,5-diiodo-L-tyrosine + NADPH + H+ ⇌ 3-iodo-L-tyrosine + iodide + NADP+ | CCO-CYTOSOL | - | IYD [HS00266] | -
RXN_45_11330: RXN-11330 | 3-iodo-L-tyrosine + NADPH ⇌ iodide + L-tyrosine + NADP+ | CCO-CYTOSOL | - | IYD [HS00266] | -
IODIDE_45_PEROXIDASE_45_RXN: IODIDE-PEROXIDASE-RXN | 2 iodide + hydrogen peroxide + 2 H+ ⇌ I2 + 2 H2O | CCO-CYTOSOL | 1.11.1.8 | TPO [HS03930] | -
RXN_45_13402: RXN-13402 | 3,5-diiodo-L-tyrosine + 2 NADPH + H+ ⇌ 2 iodide + L-tyrosine + 2 NADP+ | CCO-CYTOSOL | 1.21.1.1 | IYD [HS00266] | -
6_46_3_46_2_46_25_45_RXN: 6.3.2.25-RXN | detyrosinated alpha-tubulin + L-tyrosine + ATP ⇌ alpha-tubulin + ADP + Phosphate + H+ | CCO-CYTOSOL | 6.3.2.25 | TTL [HS03822] | -
RXN_45_18229: RXN-18229 | 3-phenylpropionitrile + 2 H2O ⇌ 3-phenylpropanoate + Ammonium | CCO-CYTOSOL | 3.5.5.1 | NIT2 [HS03733] or NIT1 [HS08330] | -
RXN_45_20354: RXN-20354 | 30-hydroxytriacontanoate + ATP + CoA ⇌ 30-hydroxytriacontanoyl-CoA + AMP + Diphosphate | CCO-CYTOSOL | 6.2.1.- | SLC27A4 [HS09515] or ACSM1 [HS09445] or ACSM3 [HS00131] or ACSM2B [HS00888] or ACSM6 [HS16174] or ACSM2A [HS11921] or ACSM5 [HS11973] or ACSM4 [G66_31311] | -
RXN_45_20387: RXN-20387 | 30-hydroxytriacontanoyl-CoA + Sphinganine ⇌ N-(30-hydroxytriacontanoyl)-sphinganine + CoA + H+ | CCO-CYTOSOL | 2.3.1.- | CERS3 [HS07961] or CERS1 [G66_37868] | -
RXN_45_20388: RXN-20388 | N-(30-hydroxytriacontanoyl)-sphinganine + a linoleate-containing triacyl-sn-glycerol ⇌ ceramide E(C30:0)OdS(C18:0) + a diacyl-sn-glycerol | CCO-CYTOSOL | 2.3.1.- | PNPLA1 [HS11482] | -
RXN_45_20359: RXN-20359 | (6R)-N-(30-hydroxytriacontanoyl)-6-hydroxysphingosine + a linoleate-containing triacyl-sn-glycerol ⇌ ceramide E(C30:0)OH(C18:1) + a diacyl-sn-glycerol | CCO-CYTOSOL | 2.3.1.- | PNPLA1 [HS11482] | -
RXN_45_20361: RXN-20361 | N-(30-hydroxytriacontanoyl)-phytosphingosine + a linoleate-containing triacyl-sn-glycerol ⇌ ceramide E(C30:0)OP(C18:0) + a diacyl-sn-glycerol | CCO-CYTOSOL | 2.3.1.- | PNPLA1 [HS11482] | -
RXN_45_20357: RXN-20357 | N-(30-hydroxytriacontanoyl)-sphingosine + a linoleate-containing triacyl-sn-glycerol ⇌ ceramide E(C30:0)OS(C18:1) + a diacyl-sn-glycerol | CCO-CYTOSOL | 2.3.1.- | PNPLA1 [HS11482] | -
RXN_45_20358: RXN-20358 | 30-hydroxytriacontanoyl-CoA + (6R)-6-hydroxysphingosine ⇌ (6R)-N-(30-hydroxytriacontanoyl)-6-hydroxysphingosine + CoA + H+ | CCO-CYTOSOL | 2.3.1.- | CERS3 [HS07961] | -
RXN_45_20360: RXN-20360 | 30-hydroxytriacontanoyl-CoA + phytosphingosine (C18) ⇌ N-(30-hydroxytriacontanoyl)-phytosphingosine + CoA + H+ | CCO-CYTOSOL | 2.3.1.- | CERS3 [HS07961] | -
RXN_45_20356: RXN-20356 | 30-hydroxytriacontanoyl-CoA + sphingosine ⇌ N-(30-hydroxytriacontanoyl)-sphingosine + CoA + H+ | CCO-CYTOSOL | 2.3.1.- | CERS3 [HS07961] | -
CORTISONE_45_ALPHA_45_REDUCTASE_45_RXN: CORTISONE-ALPHA-REDUCTASE-RXN | cortisone + NADPH + H+ ⇌ 4,5alpha-dihydrocortisone + NADP+ | CCO-CYTOSOL | 1.3.1.22 | SRD5A2 [HS00619] or SRD5A1 [HS07261] | -
2_46_3_46_1_46_154_45_RXN: 2.3.1.154-RXN | 3-oxopristanoyl-CoA + CoA ⇌ 4,8,12-trimethyltridecanoyl-CoA + Propanoyl-CoA | CCO-CYTOSOL | 2.3.1.176 | SCP2 [HS03991] | -
RXN_45_20219: RXN-20219 | cholesterol + Propanoyl-CoA ⇌ cholesteryl propanoate + CoA | CCO-CYTOSOL | 2.3.1.26 | SOAT2 [HS09636] or SOAT1 [HS00706] | -
RXN_45_20738: RXN-20738 | 4-nitrophenyl butanoate + H2O ⇌ butanoate + 2 H+ | CCO-CYTOSOL | 3.1.1.2 | PON2 [HS02820] or PON1 [HS00141] or PON3 [HS02819] | -
CHOLESTENONE_45_5_45_BETA_45_REDUCTASE_45_RXN: CHOLESTENONE-5-BETA-REDUCTASE-RXN | 5beta-cholestan-3-one + NADP+ ⇌ cholest-4-en-3-one + NADPH + H+ | CCO-CYTOSOL | 1.3.1.3 | AKR1D1 [HS04603] | -
CHOLESTENONE_45_5_45_ALPHA_45_REDUCTASE_45_RXN: CHOLESTENONE-5-ALPHA-REDUCTASE-RXN | cholest-4-en-3-one + NADPH + H+ ⇌ coprostanone + NADP+ | CCO-CYTOSOL | 1.3.1.22 | SRD5A2 [HS00619] or SRD5A1 [HS07261] | -
RXN_45_12503: RXN-12503 | 5'-phospho-ribonucleotide-[tRNAHis] + ATP + H+ ⇌ 5'-(5'-diphosphoadenosine)-ribonucleotide-[tRNAHis] + Diphosphate | CCO-CYTOSOL | - | THG1L [HS12789] | -
RXN_45_12504: RXN-12504 | 5'-(5'-diphosphoadenosine)-ribonucleotide-[tRNAHis] + GTP ⇌ 5'-triphospho-guanosine-ribonucleotide-[tRNAHis] + AMP + H+ | CCO-CYTOSOL | - | THG1L [HS12789] | -
RXN_45_12502: RXN-12502 | H2O + 5'-phospho-ribonucleotide-[tRNAHis] + ATP + GTP ⇌ 5'-phospho-guanosine-ribonucleotide-[tRNAHis] + AMP + 2 Diphosphate + H+ | CCO-CYTOSOL | 2.7.7.79 | THG1L [HS12789] | -
RXN_45_14005: RXN-14005 | 8-oxo-dADP + H2O ⇌ 8-oxo-dAMP + Phosphate + H+ | CCO-CYTOSOL | 3.6.1.- | MTH3 [HS16226] | -
NADPH_45__45_FERRIHEMOPROTEIN_45_REDUCTASE_45_RXN: NADPH--FERRIHEMOPROTEIN-REDUCTASE-RXN | NADPH + an oxidized hemoprotein + H+ ⇌ a reduced hemoprotein + NADP+ | CCO-CYTOSOL | 1.6.2.4 | POR [HS05140] | -
RETINYL_45_PALMITATE_45_ESTERASE_45_RXN: RETINYL-PALMITATE-ESTERASE-RXN | all-trans-retinyl palmitate + H2O ⇌ a retinol + Hexadecanoate (n-C16:0) + H+ | CCO-CYTOSOL | 3.1.1.1 | CES3 [HS10576] or CES7 [HS08398] or CES8 [HS10575] or CES2 [HS10578] or CES1 [HS11616] | -
3_46_1_46_2_46_22_45_RXN: 3.1.2.22-RXN | a palmitoylated protein + H2O ⇌ a protein + Hexadecanoate (n-C16:0) | CCO-CYTOSOL | 3.1.2.22 | PPT2 [HS09763] or PPT1 [HS05505] | -
ARGINYLTRANSFERASE_45_RXN: ARGINYLTRANSFERASE-RXN | an L-arginyl-[tRNAArg] + a protein ⇌ a tRNAArg + an N-terminal arginyl-[protein] | CCO-CYTOSOL | 2.3.2.8 | (ATE1 [HS03017] and HS11893) or (ATE1 [HS03017] and TRR1 [HS11873]) or (ATE1 [HS03017] and TRR3 [HS11874]) | -
3_46_3_46_2_46_9_45_RXN: 3.3.2.9-RXN | cis-stilbene oxide + H2O ⇌ (1R,2R)-1,2-diphenylethane-1,2-diol | CCO-CYTOSOL | 3.3.2.9 | EPHX1 [HS07112] | -
2_46_4_46_1_46_141_45_RXN: 2.4.1.141-RXN | N-acetyl-alpha-D-glucosaminyl-diphosphodolichol + UDP-N-acetyl-D-glucosamine ⇌ N-acetyl-beta-D-glucosaminyl-(1->4)-N-acetyl-alpha-D-glucosaminyl-diphosphodolichol + H+ + UDP | CCO-CYTOSOL | 2.4.1.141 | ALG13 [G66_31960] | -
2_46_4_46_1_46_142_45_RXN: 2.4.1.142-RXN | GDP-alpha-D-mannose + N-acetyl-beta-D-glucosaminyl-(1->4)-N-acetyl-alpha-D-glucosaminyl-diphosphodolichol ⇌ beta-D-Man-(1->4)-beta-D-GlcNAc-(1->4)-alpha-D-GlcNAc-diphosphodolichol + GDP + H+ | CCO-CYTOSOL | 2.4.1.142 | ALG1 [HS00487] | -
RXN_45_5462: RXN-5462 | beta-D-Man-(1->4)-beta-D-GlcNAc-(1->4)-alpha-D-GlcNAc-diphosphodolichol + GDP-alpha-D-mannose ⇌ alpha-D-Man-(1->3)-beta-D-Man-(1->4)-beta-D-GlcNAc-(1->4)-alpha-D-GlcNAc-diphosphodolichol + GDP + H+ | CCO-CYTOSOL | 2.4.1.132 | ALG2 [HS04304] | -
3_46_2_46_1_46_49_45_RXN: 3.2.1.49-RXN | N-acetyl-beta-D-glucosaminyl-(1->6)-N-acetyl-alpha-D-galactosaminyl-[glycoprotein] + H2O ⇌ N-acetyl-alpha-D-galactosamine + an N-acetyl-alpha-D-galactosalaminyl-[glycoprotein] | CCO-CYTOSOL | 3.2.1.49 | NAGA [HS01993] | -
RXN_45_18288: RXN-18288 | CMP-N-acetyl-beta-neuraminate + an N-acetyl-alpha-D-galactosalaminyl-[glycoprotein] ⇌ a sialyl-Tn antigen + CMP + H+ | CCO-CYTOSOL | 2.4.99.3 | ST6GALNAC3 [HS11944] or ST6GALNAC6 [HS08498] or ST6GALNAC5 [HS04090] or ST6GALNAC2 [HS01005] or ST6GALNAC1 [HS00998] | -
2_46_7_46_1_46_157_45_RXN: 2.7.1.157-RXN | N-acetyl-D-galactosamine + ATP ⇌ N-acetyl-alpha-D-galactosamine 1-phosphate + ADP + H+ | CCO-CYTOSOL | 2.7.1.157, 2.7.1.162 | GALK2 [HS08161] | -
RXN_45_10460: RXN-10460 | N1,N12-diacetylspermine + oxygen + H2O ⇌ 3-acetamidopropanal + N1-acetylspermidine + hydrogen peroxide | CCO-CYTOSOL | 1.5.3.13 | AOC3 [HS05534] | -
DIMETHYLARGININASE_45_RXN: DIMETHYLARGININASE-RXN | N6,N6-dimethyl-L-arginine + H2O ⇌ dimethylamine + L-citrulline | CCO-CYTOSOL | 3.5.3.18 | DDAH2 [HS03493] or DDAH1 [HS00016] | -
RXN_45_17830: RXN-17830 | p-nitrophenyl-alpha-D-galactopyranoside + H2O ⇌ D-galactopyranose + H+ | CCO-CYTOSOL | 3.2.1.22 | GLA [HS02389] | -
3_46_2_46_1_46_23_45_RXN: 3.2.1.23-RXN | a beta-D-galactoside + H2O ⇌ D-galactopyranose + a non galactosylated galactose acceptor | CCO-CYTOSOL | 3.2.1.23 | HS09328 or GLB1 [HS10092] | -
RXN_45_12088: RXN-12088 | an alpha-D-galactoside + H2O ⇌ alpha-D-galactopyranose + a non galactosylated galactose acceptor | CCO-CYTOSOL | 3.2.1.22 | GLA [HS02389] | -
RXN_45_10774: RXN-10774 | P1,P5-bis(5'-adenosyl) pentaphosphate + H2O ⇌ adenosine tetraphosphate + AMP + 2 H+ | CCO-CYTOSOL | 3.6.1.60 | NUDT4 [HS10696] or NUDT11 [HS05381] or NUDT10 [HS04604] or NUDT3 [HS03602] | -
RXN_45_10970: RXN-10970 | adenosine pentaphosphate + H2O ⇌ adenosine tetraphosphate + Phosphate + H+ | CCO-CYTOSOL | 3.6.1.14 | NUDT11 [HS05381] or NUDT10 [HS04604] | -
2_46_7_46_11_46_15_45_RXN: 2.7.11.15-RXN | a beta-adrenergic receptor + ATP ⇌ a phosphorylated beta-adrenergic receptor + ADP | CCO-CYTOSOL | 2.7.11.15 | ADRBK1 [HS10607] or ADRBK2 [HS01969] | -
RXN_45_11697: RXN-11697 | a beta-amyloid precursor protein + H2O ⇌ a beta-cleaved soluble APP peptide + a beta-cleaved C-terminal membrane-associated APP peptide | CCO-CYTOSOL | 3.4.23.46 | BACE1 [HS08510] and APP [HS13920] | -
RXN_45_11701: RXN-11701 | a beta-amyloid precursor protein + H2O ⇌ a beta-cleaved soluble APP peptide + a beta-cleaved C-terminal membrane-associated APP peptide | CCO-CYTOSOL | 3.4.23.45 | BACE2 [G66_33964] and APP [HS13920] | -
3_46_2_46_1_46_25_45_RXN: 3.2.1.25-RXN | a beta-D-mannoside + H2O ⇌ beta-D-mannopyranose + a non glycosylated sugar acceptor | CCO-CYTOSOL | 3.2.1.25 | MANBA [HS03219] | -
RXN_45_18910: RXN-18910 | Man8GlcNAc2-[protein] (isomer 8A1,2,3B1,3) + 3 H2O ⇌ 3 beta-D-mannopyranose + Man5GlcNAc2-[protein] (isomer 5A1,2) | CCO-CYTOSOL | 3.2.1.113 | HS16873 or MAN1A1 [HS03480] | -
RXN_45_18911: RXN-18911 | Man9GlcNAc2-[protein] (isomer 9A1,2,3B1,2,3) + 4 H2O ⇌ 4 beta-D-mannopyranose + Man5GlcNAc2-[protein] (isomer 5A1,2) | CCO-CYTOSOL | 3.2.1.113 | HS16873 or MAN1A1 [HS03480] | -
3_46_2_46_1_46_24_45_RXN: 3.2.1.24-RXN | an alpha-D-mannoside + H2O ⇌ alpha-D-mannopyranose + a non glycosylated sugar acceptor | CCO-CYTOSOL | 3.2.1.24 | HS16819 or MAN2B1 [HS02616] or MAN2C1 [HS13830] or MAN2B2 [HS00341] | -
3_46_2_46_1_46_50_45_RXN: 3.2.1.50-RXN | an N-acetyl-alpha-D-glucosaminide + H2O ⇌ a non glycosylated sugar acceptor + N-acetyl-D-glucosamine | CCO-CYTOSOL | 3.2.1.50 | NAGLU [HS03153] | -
N_45_ACETYLLACTOSAMINE_45_SYNTHASE_45_RXN: N-ACETYLLACTOSAMINE-SYNTHASE-RXN | N-acetyl-D-glucosamine + UDPgalactose ⇌ beta-D-galactosyl-(1->4)-N-acetyl-D-glucosamine + UDP + H+ | CCO-CYTOSOL | 2.4.1.90 | B4GALT1 [HS01519] or B4GALT5 [HS08294] or B4GALT3 [HS08336] or B4GALT2 [HS04130] | -
3_46_2_46_1_46_17_45_RXN: 3.2.1.17-RXN | a peptidoglycan + H2O ⇌ a N-acetylmuramoyl-pentapeptide-diphosphoundecaprenol + N-acetyl-D-glucosamine | CCO-CYTOSOL | 3.2.1.17 | SPACA5 [G66_33019] or LYZL2 [HS07703] or LYZL6 [HS08595] or HS15992 or LYZ [HS01687] or LYZL1 [HS04409] | -
RXN_45_11892: RXN-11892 | an N-acetyl-beta-D-glucosaminyl-L-serine-[glycoprotein] + H2O ⇌ a [protein]-L-serine + N-acetyl-D-glucosamine | CCO-CYTOSOL | 3.2.1.169 | MGEA5 [HS03036] | -
RXN_45_11891: RXN-11891 | an N-acetyl-beta-D-glucosaminyl-L-threonine-[glycoprotein] + H2O ⇌ a [protein]-L-threonine + N-acetyl-D-glucosamine | CCO-CYTOSOL | 3.2.1.169 | MGEA5 [HS03036] | -
RXN_45_14906: RXN-14906 | a [protein]-L-threonine + ATP ⇌ a [protein] L-threonine phosphate + ADP + H+ | CCO-CYTOSOL | 2.7.11.11, 2.7.12.1 | CDK11B [G66_47531] or CDK11A [HS00232] or COLEC11 [HS04184] | -
RXN_45_11890: RXN-11890 | a [protein]-L-threonine + UDP-N-acetyl-D-glucosamine ⇌ an N-acetyl-beta-D-glucosaminyl-L-threonine-[glycoprotein] + UDP + H+ | CCO-CYTOSOL | 2.4.1.255 | OGT [HS07403] | -
2_46_7_46_12_46_1_45_RXN: 2.7.12.1-RXN | a [protein]-L-serine + ATP ⇌ a [protein] L-serine phosphate + ADP + H+ | CCO-CYTOSOL | 2.7.11.11, 2.7.12.1 | CDK11B [G66_47531] or PRKACB [HS06968] or COLEC11 [HS04184] or CDK11A [HS00232] or CLK3 [HS11371] or CLK2 [HS11052] or DYRK1A [HS08219] or DYRK3 [HS07063] or DSTYK [HS05726] or DYRK2 [HS05086] or CLK4 [HS03660] or TTK [HS03614] or TESK1 [HS02972] or DYRK1B [HS02690] or TESK2 [HS01008] or DYRK4 [HS00275] | -
RXN_45_11889: RXN-11889 | a [protein]-L-serine + UDP-N-acetyl-D-glucosamine ⇌ an N-acetyl-beta-D-glucosaminyl-L-serine-[glycoprotein] + UDP + H+ | CCO-CYTOSOL | 2.4.1.255 | OGT [HS07403] | -
2_46_4_46_1_46_221_45_RXN: 2.4.1.221-RXN | GDP-beta-L-fucose + a [protein]-L-serine ⇌ a [protein]-3-O-L-fucosyl-L-serine + GDP | CCO-CYTOSOL | 2.4.1.221 | POFUT2 [HS12371] or POFUT1 [HS02249] | -
5_46_1_46_99_46_4_45_RXN: 5.1.99.4-RXN | a (2S)-2-methylacyl-CoA ⇌ a (2R)-2-methylacyl-CoA | CCO-CYTOSOL | 5.1.99.4 | AMACR [HS01416] | -
ACYLGLYCEROL_45_KINASE_45_RXN: ACYLGLYCEROL-KINASE-RXN | a 1-monoglyceride + ATP ⇌ a 1-acyl-sn-glycerol 3-phosphate + ADP + H+ | CCO-CYTOSOL | 2.7.1.94 | AGK [HS00180] | -
2_46_4_46_1_46_198_45_RXN: 2.4.1.198-RXN | a 1-phosphatidyl-1D-myo-inositol + UDP-N-acetyl-D-glucosamine ⇌ a 6-(N-acetyl-alpha-D-glucosaminyl)-1-phosphatidyl-1D-myo-inositol + UDP + H+ | CCO-CYTOSOL | 2.4.1.198 | PIGY [G66_32032] or PIGP [HS11965] or PIGA [HS09198] or PIGQ [HS00218] or PIGH [HS02109] or PIGC [HS06072] | -
RXN_45_16261: RXN-16261 | a 1-phosphatidyl-1D-myo-inositol + H2O ⇌ a 1,2-diacyl-sn-glycerol + 1D-myo-Inositol 1-phosphate + H+ | CCO-CYTOSOL | 3.1.4.11 | HS17073 or PLCH2 [HS14288] or PLCB3 [HS07640] or PLCZ1 [HS06584] or PLCG1 [HS04729] or PLCH1 [HS03803] or PLCB4 [HS02244] or PLCXD1 [G66_32249] or PLCXD2 [G66_31377] or PLCXD3 [G66_30825] | -
RXN_45_13334: RXN-13334 | a 1-phosphatidyl-1D-myo-inositol 4-phosphate + H2O ⇌ a 1,2-diacyl-sn-glycerol + D-myo-inositol (1,4)-bisphosphate + H+ | CCO-CYTOSOL | 3.1.4.11 | HS17073 or PLCZ1 [HS06584] or PLCH1 [HS03803] or PLCXD1 [G66_32249] or PLCXD2 [G66_31377] or PLCXD3 [G66_30825] or PLCB4 [HS02244] or PLCG1 [HS04729] or PLCB3 [HS07640] or PLCB1 [HS11935] or PLCH2 [HS14288] | -
RXN_45_10957: RXN-10957 | a 1-phosphatidyl-1D-myo-inositol 3-phosphate + ATP ⇌ a 1-phosphatidyl-1D-myo-inositol 3,4-bisphosphate + ADP + H+ | CCO-CYTOSOL | 2.7.1.- | PIP4K2A [HS07693] | -
RXN_45_13961: RXN-13961 | ⇌ | several | 1.14.14.154 | CYP51A1 [HS00076] | -
2_46_4_46_1_46_45_45_RXN: 2.4.1.45-RXN | a 2-(2-hydroxyacyl)sphingosine + UDPgalactose ⇌ a 1-(beta-D-galactosyl)-2-(2-hydroxyacyl)sphingosine + H+ + UDP | CCO-CYTOSOL | 2.4.1.47 | UGT8 [HS10812] | -
2_45_ACYLGLYCEROL_45_O_45_ACYLTRANSFERASE_45_RXN: 2-ACYLGLYCEROL-O-ACYLTRANSFERASE-RXN | an acyl-CoA + a 2-acylglycerol ⇌ a 1,2-diglyceride + CoA | CCO-CYTOSOL | 2.3.1.22 | MOGAT1 [HS04706] or MOGAT2 [HS15437] or MOGAT3 [HS12629] | -
RXN_45_13686: RXN-13686 | NADPH + a 3-oxosteroid + H+ ⇌ a 3beta-hydroxysteroid + NADP+ | CCO-CYTOSOL | 1.1.1.270 | HSD17B7 [HS05604] | -
POLYNUCLEOTIDE_45_3_45_PHOSPHATASE_45_RXN: POLYNUCLEOTIDE-3-PHOSPHATASE-RXN | H2O + a 3'-phosphopolynucleotide ⇌ a generic polynucleotide substrate | CCO-CYTOSOL | 3.1.3.32 | PNKP [HS00544] | -
3_46_1_46_31_46_1_45_RXN: 3.1.31.1-RXN | a generic polynucleotide substrate + H2O ⇌ a nucleoside 3'-monophosphate + a 3' phosphooligonucleotide RNA | CCO-CYTOSOL | 3.1.31.1 | SND1 [G66_33488] | -
RXN_45_12817: RXN-12817 | H2O + a 5'-(N7-methyl 5'-triphosphoguanosine)-(purine-ribonucleotide)-[mRNA] ⇌ N7-methylguanosine 5'-diphosphate + a 5'-phosphopurine-[mRNA] + 2 H+ | CCO-CYTOSOL | 3.6.1.62 | NUDT16 [G66_47107] or DCP2 [HS14106] | -
POLYNUCLEOTIDE_45_5_45_HYDROXYL_45_KINASE_45_RXN: POLYNUCLEOTIDE-5-HYDROXYL-KINASE-RXN | a 5'-dephospho-[DNA] + ATP ⇌ a 5'-phospho-[DNA] + ADP + H+ | CCO-CYTOSOL | 2.7.1.78 | CLP1 [HS10512] or PNKP [HS00544] | -
RXN0_45_6522: RXN0-6522 | 2 H2O + a 9S rRNA ⇌ a 5S rRNA + 2 an rRNA fragment | CCO-CYTOSOL | 3.1.26.12 | RNASE7 [HS09286] or RNASE6 [HS09943] or RNASE8 [HS10663] or RNASEH1 [HS10407] | -
3_46_4_46_22_46_40_45_RXN: 3.4.22.40-RXN | a bleomycin + H2O ⇌ a deamido-bleomycin + Ammonium | CCO-CYTOSOL | 3.4.22.40 | BLMH [HS03127] | -
2_46_7_46_11_46_4_45_RXN: 2.7.11.4-RXN | ATP + a branched-chain 2-keto acid dehydrogenase ⇌ ADP + a phosphorylated branched-chain 2-keto acid dehydrogenase | CCO-CYTOSOL | 2.7.11.4 | (AKT3 [HS04086] and BCKDHA [HS11695] and BCKDHB [HS11696]) or (BCKDK [HS02514] and BCKDHA [HS11695] and BCKDHB [HS11696]) | -
3_46_4_46_21_46_47_45_RXN: 3.4.21.47-RXN | a complement 5 alpha chain + H2O ⇌ a complement C5 alpha' chain + a C5a anaphylatoxin | CCO-CYTOSOL | 3.4.21.43, 3.4.21.47 | C2 [HS11458] or BF [HS11457] | -
RXN_45_13993: RXN-13993 | a cytosine in single-stranded DNA + H2O + H+ ⇌ a uracil in single-stranded DNA + Ammonium | CCO-CYTOSOL | 3.5.4.38 | AICDA [HS03459] | -
HEXOKINASE_45_RXN: HEXOKINASE-RXN | a D-hexose + ATP ⇌ D-hexose 6-phosphate + ADP + H+ | CCO-CYTOSOL | 2.7.1.1 | GCK [HS02935] or HK1 [HS08136] or HKDC1 [HS08135] or HK3 [HS08548] or HK2 [HS08399] | -
RXN0_45_2601: RXN0-2601 | a damaged DNA pyrimidine + H2O ⇌ an apyrimidinic site in DNA | CCO-CYTOSOL | 3.2.2.- | NEIL3 [HS03247] or APEX1 [HS02149] or OGG1 [HS03734] or APLF [HS15795] or APEX2 [HS09895] or NEIL2 [HS07973] or NTHL1 [HS00828] | -
RXN_45_11049: RXN-11049 | a DNA containing a mismatch + H2O ⇌ an apyrimidinic site in DNA + thymine | CCO-CYTOSOL | 3.2.2.29 | TDG [HS06615] | -
RXN0_45_2584: RXN0-2584 | a uracil in DNA + H2O ⇌ an apyrimidinic site in DNA + uracil | CCO-CYTOSOL | 3.2.2.27 | CCNO [HS07843] or UNG [HS01204] | -
5_46_99_46_1_46_3_45_RXN: 5.99.1.3-RXN | a double stranded DNA ⇌ a negatively supercoiled DNA | CCO-CYTOSOL | 5.6.2.3 | TOP2A [HS05560] or TOP2B [HS01229] | -
5_46_99_46_1_46_2_45_RXN: 5.99.1.2-RXN | a negatively supercoiled DNA ⇌ a relaxed DNA | CCO-CYTOSOL | 5.6.2.2 | TOP2A [HS05560] or TOP2B [HS01229] or HS15788 or TOP3B [HS01961] or TOP1 [HS04730] or TOP3A [HS03184] or TOP1MT [HS11917] | -
3_46_1_46_22_46_1_45_RXN: 3.1.22.1-RXN | a double stranded DNA + H2O ⇌ a 3' phosphooligo-deoxyribonucleotide + a 5'-hydroxy-oligo-deoxyribonucleotide | CCO-CYTOSOL | 3.1.22.1 | DNASE2B [HS06431] or DNASE2 [HS02772] | -
3_46_1_46_21_46_1_45_RXN: 3.1.21.1-RXN | a double stranded DNA + H2O ⇌ a 5'-phosphooligonucleotide | CCO-CYTOSOL | 3.1.21.1 | TREX1 [G66_31197] or DNASE1L2 [HS09666] or DNASE1L3 [HS08914] or DNASE1L1 [HS00350] or FEN1 [HS09774] or DNASE1 [HS05036] | -
3_46_1_46_13_46_3_45_RXN: 3.1.13.3-RXN | a double-stranded oligonucleotide + H2O ⇌ a nucleoside 5'-monophosphate | CCO-CYTOSOL | 3.1.13.3 | REXO2 [HS01197] | -
RXN_45_14024: RXN-14024 | a nucleoside triphosphate + 2 H2O ⇌ a nucleoside 5'-monophosphate + 2 Phosphate + 2 H+ | CCO-CYTOSOL | 3.6.1.5 | CANT1 [HS15974] or ENTPD3 [HS09682] or NTPCR [HS06064] or ENTPD2 [HS00665] | -
NUCLEOTIDE_45_PYROPHOSPHATASE_45_RXN: NUCLEOTIDE-PYROPHOSPHATASE-RXN | a nucleoside triphosphate + H2O ⇌ a nucleoside 5'-monophosphate + Diphosphate + H+ | CCO-CYTOSOL | 3.6.1.9 | ITPA [HS13184] or ENPP1 [HS03544] or ENPP3 [HS07969] | -
3_46_1_46_26_46_4_45_RXN: 3.1.26.4-RXN | a RNA-DNA hybrid + H2O ⇌ DNA + a nucleoside 5'-monophosphate | CCO-CYTOSOL | 3.1.26.4 | ERVK-11 [G66_46676] or ERVK-18 [G66_46278] or (RNASEH2C [HS16149] and RNASEH2B [HS13612] and RNASEH2A [HS02645]) or ERVK6 [G66_30722] or ERVK6 [G66_32824] or RNASEL [HS06069] or RNASE2 [HS09938] or RNASE3 [HS09939] or ANG [HS09945] or RNASEH1 [HS10407] | -
RXN0_45_4961: RXN0-4961 | DNAn + H2O ⇌ a nucleoside 5'-monophosphate | CCO-CYTOSOL | 3.1.11.- | POLH [HS10171] or POLG2 [HS06166] or POLI [HS02300] or POLQ [HS00643] or REV3L [HS00262] or POLD3 [HS01249] or POLD4 [HS10936] or POLE2 [HS02095] or POLD2 [HS02933] or POLE4 [HS03874] or POLG [HS06732] or POLE3 [HS07503] | -
3_46_1_46_13_46_1_45_RXN: 3.1.13.1-RXN | RNase II degradation substrate mRNA + H2O ⇌ a nucleoside 5'-monophosphate | CCO-CYTOSOL | 3.1.13.1 | RNASEL [HS06069] or RNASE7 [HS09286] or RNASE2 [HS09938] or RNASE3 [HS09939] or RNASE6 [HS09943] or ANG [HS09945] or RNASE8 [HS10663] or RNASEH1 [HS10407] or ISG20 [HS10465] | -
3_46_4_46_21_46_38_45_RXN: 3.4.21.38-RXN | a factor VII + H2O ⇌ a factor VIIa | CCO-CYTOSOL | 3.4.21.38 | F12 [HS05500] | -
RXN_45_10789: RXN-10789 | a factor XI + H2O ⇌ a factor XIa | CCO-CYTOSOL | 3.4.21.38 | F12 [HS05500] | -
RXN66_45_586: RXN66-586 | a flavonol-3-O-beta-D-glucoside + H2O ⇌ a flavanol + D-glucopyranose | CCO-CYTOSOL | 3.2.1.62 | LCTL [G66_32683] or LCT [HS03945] | -
3_46_2_46_1_46_44_45_RXN: 3.2.1.44-RXN | a fucoidan + H2O ⇌ fucose + a fucose sulfate | CCO-CYTOSOL | 3.2.1.44 | FUCA2 [HS00070] or FUCA1 [HS11358] | -
2_46_4_46_1_46_222_45_RXN: 2.4.1.222-RXN | a fucosyl-protein + UDP-N-acetyl-D-glucosamine ⇌ O-beta-D-GlcNAc-fucosyl-protein + UDP | CCO-CYTOSOL | 2.4.1.222 | RFNG [HS09998] or LFNG [HS02845] or MFNG [HS01965] | -
2_46_7_46_11_46_16_45_RXN: 2.7.11.16-RXN | ATP + a G protein-coupled receptor ⇌ ADP + a phosphorylated G protein-coupled receptor | CCO-CYTOSOL | 2.7.11.16 | GRK6 [HS00600] or GRK5 [HS01823] or GRK4 [HS04880] or GRK7 [HS03742] | -
GLYMALTOPHOSPHORYL_45_RXN: GLYMALTOPHOSPHORYL-RXN | a glycogen + Phosphate ⇌ alpha-D-glucopyranose 1-phosphate + maltotetraose | CCO-CYTOSOL | 2.4.1.1 | PYGM [HS00949] or PYGL [HS02099] or PYGB [HS02178] | -
RXN_45_16997: RXN-16997 | alpha-D-glucopyranose 1-phosphate + a phosphorylated phosphoglucomutase ⇌ alpha-glucose 1,6-bisphosphate + a phosphoglucomutase | CCO-CYTOSOL | - | PGM5 [HS07974] | -
RXN_45_16998: RXN-16998 | alpha-glucose 1,6-bisphosphate + a phosphoglucomutase ⇌ D-glucopyranose 6-phosphate + a phosphorylated phosphoglucomutase | CCO-CYTOSOL | - | PGM5 [HS07974] | -
RXN_45_14286: RXN-14286 | maltoheptaose + Phosphate ⇌ alpha-D-glucopyranose 1-phosphate + maltohexaose | CCO-CYTOSOL | 2.4.1.1 | PYGM [HS00949] or PYGL [HS02099] | -
RXN_45_14285: RXN-14285 | maltohexaose + Phosphate ⇌ alpha-D-glucopyranose 1-phosphate + maltopentaose | CCO-CYTOSOL | 2.4.1.1 | PYGM [HS00949] or PYGL [HS02099] | -
RXN_45_14284: RXN-14284 | maltopentaose + Phosphate ⇌ alpha-D-glucopyranose 1-phosphate + maltotetraose | CCO-CYTOSOL | 2.4.1.1 | PYGM [HS00949] or PYGL [HS02099] | -
3_46_2_46_1_46_96_45_RXN: 3.2.1.96-RXN | H2O + a glycopeptide-D-mannosyl-N4-(N-acetyl-D-glucosaminyl)2-asparagine ⇌ a glycopeptide-D-mannosyl-N4-N-acetyl-D-glucosamine + N-acetyl-D-glucosamine-asparagine | CCO-CYTOSOL | 3.2.1.96 | ENGASE [HS09534] | -
KERATAN_45_SULFOTRANSFERASE_45_RXN: KERATAN-SULFOTRANSFERASE-RXN | a keratan ⇌ a keratan sulfate | CCO-CYTOSOL | 2.8.2.21 | CHST1 [HS10902] | -
RXN_45_19960: RXN-19960 | a long-chain 2,3,4-saturated fatty acid + CoA + ATP ⇌ a long-chain 2,3,4-saturated fatty acyl CoA + Diphosphate + AMP | CCO-CYTOSOL | 6.2.1.3 | FACL6 [HS11936] or ACSBG1 [HS02532] or ACSBG2 [HS05377] or SLC27A2 [HS06695] or ACSL4 [HS00935] or ACSL6 [HS15193] or ACSL5 [HS01349] or ACSL3 [HS04703] or ACSL1 [HS07766] or SLC27A6 [HS03679] or ACSM4 [G66_31311] or SLC27A1 [HS13326] or ACSM3 [HS00131] or ACSM2B [HS00888] or SLC27A3 [HS07077] or ACSM1 [HS09445] or ACSM2A [HS11921] or ACSM5 [HS11973] or ACSM6 [HS16174] | -
RXN_45_20402: RXN-20402 | a long-chain fatty acyl-CoA + a sphingoid base ⇌ a long-chain ceramide + CoA + H+ | CCO-CYTOSOL | 2.3.1.- | CERS4 [HS01702] | -
MYCOCEROSATE_45_SYNTHASE_45_RXN: MYCOCEROSATE-SYNTHASE-RXN | 8 NADPH + a long-chain fatty acyl-[mycocerosic acid synthase] ⇌ 4 CO2 + a tetramethylated mycocerosyl-[mycocerosic acid synthase] + 4 H2O | CCO-CYTOSOL | 2.3.1.111 | ELOVL6 [HS10142] | -
RXN_45_1828: RXN-1828 | alpha-D-glucopyranose + a long-linear alpha-D-glucan ⇌ 2 a short 1,4-alpha-D-glucan | CCO-CYTOSOL | 2.4.1.25 | AGL [HS08717] | -
RXN_45_1825: RXN-1825 | a long-linear alpha-D-glucan + H2O ⇌ a linear malto-oligosaccharide | CCO-CYTOSOL | 3.2.1.- | AMY1A [HS10839] or AMY2A [HS10841] or AMY2B [HS00645] | -
RXN_45_19957: RXN-19957 | a medium chain fatty acid + CoA + ATP ⇌ a medium-chain fatty acyl-CoA + AMP + Diphosphate | CCO-CYTOSOL | 6.2.1.2 | ACSM1 [HS09445] or ACSM3 [HS00131] or ACSM2B [HS00888] or ACSM6 [HS16174] or ACSM2A [HS11921] or ACSM5 [HS11973] or ACSM4 [G66_31311] | -
RXN_45_19959: RXN-19959 | a medium-chain 2,3,4-saturated fatty acid + CoA + ATP ⇌ a medium-chain 2,3,4-saturated fatty acyl CoA + Diphosphate + AMP | CCO-CYTOSOL | 6.2.1.2 | ACSL3 [HS04703] or ACSL6 [HS15193] or ACSL5 [HS01349] or ACSL4 [HS00935] or FACL6 [HS11936] or ACSBG1 [HS02532] or ACSBG2 [HS05377] or SLC27A2 [HS06695] or ACSL1 [HS07766] or ACSM1 [HS09445] or ACSM3 [HS00131] or ACSM2B [HS00888] or ACSM6 [HS16174] or ACSM2A [HS11921] or ACSM5 [HS11973] or ACSM4 [G66_31311] | -
RXN66_45_649: RXN66-649 | NADPH + a medium-chain trans-2,3-dehydroacyl-CoA ⇌ a medium-chain 2,3,4-saturated fatty acyl CoA | CCO-CYTOSOL | 1.3.1.38 | MECR [HS04010] | -
RXN0_45_5254: RXN0-5254 | 2 e- + a menaquinone + 2 H+ ⇌ a menaquinol | CCO-CYTOSOL | - | LDHD [HS15490] or GPD2 [HS03841] | -
TRANS_45_RXN0_45_234: TRANS-RXN0-234 | 2 e- + a menaquinone + 2 H+ ⇌ a menaquinol | CCO-CYTOSOL | - | LDHD [HS15490] or GPD2 [HS03841] | -
RXN_45_9598: RXN-9598 | a monoamine + oxygen + H2O ⇌ an aldehyde + hydrogen peroxide + a primary amine | CCO-CYTOSOL | 1.4.3.4 | MAOB [HS00966] or MAOA [HS01798] | -
ALCOHOL_45_DEHYDROG_45_GENERIC_45_RXN: ALCOHOL-DEHYDROG-GENERIC-RXN | a primary alcohol + NAD+ ⇌ an aldehyde + NADH + H+ | CCO-CYTOSOL | 1.1.1.1 | PTGR2 [HS06681] or ZADH2 [HS11440] or ADH1B [HS08983] or ADH7 [HS10598] or ADH6 [HS10600] or ADH4 [HS06569] | -
RXN_45_11335: RXN-11335 | 2 an oxidized azurin + a primary alcohol ⇌ an aldehyde + 2 a reduced azurin + 2 H+ | CCO-CYTOSOL | 1.1.9.1 | ADH1B [HS08983] | -
RXN_45_11333: RXN-11333 | 2 an oxidized cytochrome c550 + a primary alcohol ⇌ an aldehyde + 2 a reduced cytochrome c550 + 2 H+ | CCO-CYTOSOL | 1.1.2.8 | ADH1B [HS08983] | -
RXN_45_11332: RXN-11332 | 2 an oxidized cytochrome cL + a primary alcohol ⇌ an aldehyde + 2 a reduced cytochrome cL + 2 H+ | CCO-CYTOSOL | 1.1.2.7 | ADH1B [HS08983] | -
RXN_45_9597: RXN-9597 | oxygen + a primary amine + H2O ⇌ an aldehyde + hydrogen peroxide + Ammonium | CCO-CYTOSOL | 1.4.3.21 | AOC2 [HS05537] or AOC3 [HS05534] | -
AMINEOXID_45_RXN: AMINEOXID-RXN | an aliphatic amine + oxygen + H2O ⇌ an aldehyde + hydrogen peroxide + Ammonium | CCO-CYTOSOL | 1.4.3.21 | HS16666 or AOC3 [HS05534] or AOC2 [HS05537] | -
AMIDASE_45_RXN: AMIDASE-RXN | a monocarboxylic acid amide + H2O ⇌ a monocarboxylate + Ammonium | CCO-CYTOSOL | 3.5.1.4 | SGSH [HS11629] | -
3_46_1_46_13_46_4_45_RXN: 3.1.13.4-RXN | H2O + a mRNA with poly(A) tail ⇌ an mRNA | CCO-CYTOSOL | 3.1.13.4 | PARN [HS06752] or PAN2 [HS06015] | -
RXN0_45_5509: RXN0-5509 | H2O + an mRNA ⇌ 2 an mRNA fragment | CCO-CYTOSOL | 3.1.26.- | RNASEL [HS06069] or RNASE2 [HS09938] or RNASE3 [HS09939] or ANG [HS09945] | -
3_46_1_46_26_46_12_45_RXN: 3.1.26.12-RXN | RNase E degradation substrate mRNA + H2O ⇌ an mRNA fragment | CCO-CYTOSOL | 3.1.26.12 | RNASE7 [HS09286] or RNASE6 [HS09943] or RNASE8 [HS10663] or RNASEH1 [HS10407] | -
RXN0_45_6521: RXN0-6521 | RNase E mRNA processing substrate + H2O ⇌ RNase E processing product mRNA + an mRNA fragment | CCO-CYTOSOL | 3.1.26.12 | RNASE7 [HS09286] or RNASE6 [HS09943] or RNASE8 [HS10663] or RNASEH1 [HS10407] | -
RXN0_45_6523: RXN0-6523 | RNase G degradation substrate mRNA + H2O ⇌ 2 an mRNA fragment | CCO-CYTOSOL | 3.1.26.12 | RNASE7 [HS09286] or RNASE6 [HS09943] or RNASE8 [HS10663] or RNASEH1 [HS10407] | -
3_46_1_46_26_46_3_45_RXN: 3.1.26.3-RXN | RNase III mRNA processing substrate + 2 H2O ⇌ RNase III processing product mRNA + 2 an mRNA fragment | CCO-CYTOSOL | 3.1.26.3 | RNASE7 [HS09286] or RNASE6 [HS09943] or RNASE8 [HS10663] or RNASEH1 [HS10407] or RNASEN [HS03674] | -
RXN0_45_4701: RXN0-4701 | H2O + an mRNA ⇌ an RNase product with a 3' phosphate + an RNase product with a 5' OH | CCO-CYTOSOL | - | RNASEL [HS06069] or RNASE2 [HS09938] or RNASE3 [HS09939] or ANG [HS09945] | -
3_46_4_46_24_46_32_45_RXN: 3.4.24.32-RXN | a peptidoglycan + H2O ⇌ ditrans,octacis-undecaprenyldiphospho-N-acetyl-(N-acetylglucosaminyl)muramate + a peptidoglycan pentapeptide | CCO-CYTOSOL | 3.4.24.32, 3.5.1.28 | PGLYRP2 [HS08567] | -
RXN_45_16938: RXN-16938 | a peptidoglycan dimer with pentapeptide stems (meso-diaminopimelate containing) + H2O ⇌ L-alanyl-gamma-D-glutamyl-meso-2,6-diaminopimeloyl-D-alanyl-D-alanine + a peptidoglycan dimer with pentapeptide stem (meso-diaminopimelate containing) | CCO-IN | 3.5.1.28 | - | -
2_46_7_46_11_46_19_45_RXN: 2.7.11.19-RXN | a phosphorylase b + 2 ATP ⇌ a phosphorylase a + 2 ADP | CCO-CYTOSOL | 2.7.11.19 | (PHKG1 [HS09136] and PHKA1 [HS00901] and PHKB [HS02424] and CALM1 [HS07128]) or (CALM1 [HS07128] and PHKG2 [HS08155] and PHKB [HS02424] and PHKA2 [HS00576]) | -
3_46_4_46_21_46_68_45_RXN: 3.4.21.68-RXN | H2O + a plasminogen ⇌ a plasmin | CCO-CYTOSOL | 3.4.21.68 | (C20orf181 [HS16017] and PLG [HS04553]) or (PLAT [HS02572] and PLG [HS04553]) | -
3_46_4_46_21_46_73_45_RXN: 3.4.21.73-RXN | H2O + a plasminogen ⇌ a plasmin | CCO-CYTOSOL | 3.4.21.73 | PLAU [HS04608] and PLG [HS04553] | -
RXN_45_15451: RXN-15451 | 2 e- + a plastoquinone ⇌ a plastoquinol | CCO-CYTOSOL | - | LDHD [HS15490] or GPD2 [HS03841] | -
RXN_45_15447: RXN-15447 | 2 e- + a plastoquinone ⇌ a plastoquinol | CCO-CYTOSOL | - | LDHD [HS15490] or GPD2 [HS03841] | -
3_46_4_46_24_46_19_45_RXN: 3.4.24.19-RXN | a procollagen + H2O ⇌ a C-terminal domain of procollagen + a procollagen without the C-terminal domain | CCO-CYTOSOL | 3.4.24.19 | BMP1 [HS09771] | -
3_46_4_46_24_46_14_45_RXN: 3.4.24.14-RXN | a procollagen + H2O ⇌ an N-terminal domain of procollagen + a procollagen without the N-terminal domain | CCO-CYTOSOL | 3.4.24.14 | ADAMTS2 [HS01558] | -
2_46_7_46_11_46_24_45_RXN: 2.7.11.24-RXN | a protein containing an (L-serine/L-threonine)-L-proline motif + ATP ⇌ a protein containing a phosphorylated (L-serine/L-threonine)-L-proline motif + ADP + H+ | CCO-CYTOSOL | 2.7.11.24 | RPS6KA4 [HS08656] or RPS6KA5 [HS02144] or MARK3 [HS01177] or MAPK11 [HS01788] or MAPK15 [HS11573] or MAPK14 [HS03507] or NLK [HS01556] or MAPK13 [HS08149] or MAPK10 [HS03221] or MAPK7 [HS09407] or MAPK4 [HS06857] or MAPK8 [HS03015] or MAPK3 [HS02421] or MAPK1 [HS01956] or MAPK12 [HS01100] or MAPK6 [HS00975] or MAPK9 [HS00637] | -
RXN_45_17573: RXN-17573 | a protein that ends with a CaaX sequence + Farnesyl diphosphate ⇌ a farnesylated protein that ends with a CaaX sequence + Diphosphate | CCO-CYTOSOL | 2.5.1.58 | FNTA [HS09779] or FNTB [HS04975] | -
5_46_3_46_4_46_1_45_RXN: 5.3.4.1-RXN | a protein with incorrect disulfide bonds ⇌ a protein with correct disulfide bonds | CCO-CYTOSOL | 5.3.4.1 | CRTAP [HS10094] or TMX3 [HS09404] or P4HB [HS06845] or PDIA2 [HS02458] or PDIA3 [HS09499] or PDIA4 [HS08062] or PDIA5 [HS00842] or PDIA6 [HS07121] or HS17580 | -
RXN_45_14029: RXN-14029 | a purine 2'-deoxyribonucleoside + Phosphate ⇌ a purine base + 2-Deoxy-D-ribose 1-phosphate | CCO-CYTOSOL | 2.4.2.1 | PNP [HS02151] | -
PNP_45_RXN: PNP-RXN | a purine ribonucleoside + Phosphate ⇌ a purine base + alpha-D-Ribose 1-phosphate | CCO-CYTOSOL | 2.4.2.1 | PNP [HS02151] | -
RXN_45_19149: RXN-19149 | a pyroglutamyl-histidyl-L-amino acid tripeptide + H2O ⇌ a dipeptide with an N-terminal L-histidine + 5-Oxoproline | CCO-CYTOSOL | 3.4.19.6 | TRHDE [HS01075] | -
RXN_45_19148: RXN-19148 | a pyroglutamyl-histidyl-L-aminoacyl-glycine tetrapeptide + H2O ⇌ a histidyl-L-aminoacyl-glycine tripeptide + 5-Oxoproline | CCO-CYTOSOL | 3.4.19.6 | TRHDE [HS01075] | -